Cardiolipin Biosynthesis CL(11:0/i-15:0/a-17:0/21:0) (SMP0262418)

Organism: Mus musculus
Category: Metabolite Pathway / Metabolic

Summary
Cardiolipin (CL) is an important component of the inner mitochondrial membrane where it constitutes about 20% of the total lipid composition. It is essential for the optimal function of numerous enzymes that are involved in mitochondrial energy metabolism (Wikipedia). Cardiolipin biosynthesis occurs mainly in the mitochondria, but there also exists an alternative synthesis route for CDP-diacylglycerol that takes place in the endoplasmic reticulum. This second route may supplement this pathway. All membrane-localized enzymes are coloured dark green in the image. First, dihydroxyacetone phosphate (or glycerone phosphate) from glycolysis is used by the cytosolic enzyme glycerol-3-phosphate dehydrogenase [NAD(+)] to synthesize sn-glycerol 3-phosphate. Second, the mitochondrial outer membrane enzyme glycerol-3-phosphate acyltransferase esterifies an acyl-group to the sn-1 position of sn-glycerol 3-phosphate to form 1-acyl-sn-glycerol 3-phosphate (lysophosphatidic acid or LPA). Third, the enzyme 1-acyl-sn-glycerol-3-phosphate acyltransferase converts LPA into phosphatidic acid (PA or 1,2-diacyl-sn-glycerol 3-phosphate) by esterifying an acyl-group to the sn-2 position of the glycerol backbone. PA is then transferred to the inner mitochondrial membrane to continue cardiolipin synthesis. Fourth, magnesium-dependent phosphatidate cytidylyltransferase catalyzes the conversion of PA into CDP-diacylglycerol. Fifth, CDP-diacylglycerol--glycerol-3-phosphate 3-phosphatidyltransferase synthesizes phosphatidylglycerophosphate (PGP). Sixth, phosphatidylglycerophosphatase and protein-tyrosine phosphatase dephosphorylates PGP to form phosphatidylglycerol (PG). Last, cardiolipin synthase catalyzes the synthesis of cardiolipin by transferring a phosphatidyl group from a second CDP-diacylglycerol to PG. It requires a divalent metal cation cofactor.

References
PMID 3027100, PMID 3755721, PMID 3015943, PMID 1721057, PMID 16682971, PMID 16141072